One subsystem of 2702.108 (emmamglass/Gardnerella_Pangenome), a genome-scale metabolic model of Gardnerella vaginalis: 4 reactions and 4 genes.
The model file names no subsystems; reactions are grouped by the subsystem or pathway that their identifiers have in BiGG, VMH, KEGG or MetaCyc, so a group may be only a fragment of its pathway.
Gene identifiers with a prefix, such as gva:HMPREF0424_0114, appear to be sequence matches in KEGG and can belong to other species.

- D-fructose-1-phosphate <-> D-Glyceraldehyde + Glycerone-phosphate in the cytosol. D-Fructose 1-phosphate D-glyceraldehyde-3-phosphate-lyase (EC 4.1.2.13), encoded by gva:HMPREF0424_0114.
- D-Mannose1-phosphate <-> D-mannose-6-phosphate in the cytosol. D-Mannose 6-phosphate 1,6-phosphomutase (EC 5.4.2.8), encoded by fsl:EJO69_03760.
- ATP + D-Fructose <-> ADP + H+ + 6-O-phosphonato-beta-D-fructofuranose in the cytosol. ATP:D-fructose 6-phosphotransferase (EC 2.7.1.1, 2.7.1.4), encoded by gva:HMPREF0424_0462.
- D-Mannitol + Protein N-pros-phosphohistidine <-> 1-O-phosphonato-D-mannitol + Protein histidine in the cytosol. Protein-N(pai)-phosphohistidine:sugar N(pai)-phosphotransferase (EC 2.7.1.69), encoded by dat:HRM2_08670.

Genes: gva:HMPREF0424_0114, fsl:EJO69_03760, gva:HMPREF0424_0462, dat:HRM2_08670

Subsystem: Fructose and mannose metabolism